AGORA2 Streptococcus mutans 5DC8: genome-scale metabolic model of Streptococcus mutans 5DC8 (version 2.01)
AGORA2 reconstructs the metabolism of human-associated microbes: drafts from KBase/ModelSEED refined with the DEMETER pipeline (Heinken et al. 2023, PMID 36658342).

The model has 1370 reactions, 1334 metabolites and 834 genes. Metabolites by compartment: cytosol 1185, extracellular space 149.

Subsystems (reactions, genes):
- Exchange/demand reaction: 161, 121
- Transport, extracellular: 141, 95
- Glycerophospholipid metabolism: 129, 38
- Fatty acid synthesis: 116, 7
- Cell wall biosynthesis: 60, 34
- Nucleotide interconversion: 48, 48
- Glycolysis/gluconeogenesis: 32, 55
- Folate metabolism: 27, 27
- Xenobiotics metabolism: 27, 17
- Valine, leucine, and isoleucine metabolism: 26, 22
- Methionine and cysteine metabolism: 25, 30
- Arginine and proline metabolism: 23, 26
- Pyrimidine synthesis: 23, 31
- Starch and sucrose metabolism: 20, 14
- Ubiquinone and other terpenoid-quinone biosynthesis: 18, 0
- Peptide metabolism: 18, 3
- Purine catabolism: 17, 19
- Pyruvate metabolism: 17, 27
- Tryptophan metabolism: 15, 14
- Flavonoid, isoflavonoid, and polyphenol metabolism: 15, 15
- Histidine metabolism: 15, 24
- Aminosugar metabolism: 14, 21
- Glycine, serine, alanine, and threonine metabolism: 14, 26
- Pyrimidine catabolism: 14, 14
- Pentose phosphate pathway: 14, 18
- Fructose and mannose metabolism: 14, 22
- NAD metabolism: 14, 15
- Vitamin B12 metabolism: 12, 2
- Citric acid cycle: 12, 13
- Phenylalanine metabolism: 12, 22
- CoA synthesis: 11, 11
- Plant polysaccharide degradation: 11, 6
- Fatty acid oxidation: 11, 10
- Lysine metabolism: 11, 10
- Purine synthesis: 11, 17
- Galactose metabolism: 10, 17
- Propanoate metabolism: 9, 15
- Pentose and glucuronate interconversions: 9, 12
- Reactions with no subsystem: 9, 13
- Alanine and aspartate metabolism: 8, 12
- Vitamin B6 metabolism: 7, 8
- Urea cycle: 7, 8
- Sulfur metabolism: 7, 12
- Heme synthesis: 7, 2
- Squalene and cholesterol synthesis: 7, 16
- Terpenoid backbone biosynthesis: 6, 3
- Vitamin B2 metabolism: 6, 13
- Glutamate metabolism: 6, 11
- Miscellaneous: 6, 10
- Inositol phosphate metabolism: 6, 6
- Tyrosine metabolism: 5, 14
- Beta-alanine metabolism: 5, 9
- Butanoate metabolism: 5, 9
- Glutathione metabolism: 5, 8
- O-glycan degradation: 5, 2
- Thiamine metabolism: 5, 10
- Nucleotide salvage pathway: 4, 8
- N-glycan degradation: 4, 2
- Nucleotide sugar metabolism: 4, 8
- Tetrahydrobiopterin metabolism: 4, 4
- Cholesterol metabolism: 4, 3
- Lipopolysaccharide biosynthesis: 4, 6
- Vitamin A metabolism: 4, 5
- Unassigned: 4, 9
- Sphingolipid metabolism: 3, 1
- Glyoxylate and dicarboxylate metabolism: 3, 5
- Benzoate degradation: 2, 4
- Zeatin biosynthesis: 2, 2
- Aminobenzoate degradation: 2, 2
- Biotin metabolism: 2, 5
- Ascorbate and aldarate metabolism: 2, 3
- Atrazine degradation: 2, 2
- C5-branched dibasic acid metabolism: 2, 3
- Methane metabolism: 2, 2
- Bile acid metabolism: 2, 3
- tRNA Charging: 2, 1
- Histone phosphorylation: 2, 5
- Limonene and pinene degradation: 2, 2
- ROS detoxification: 2, 3
- Taurine and hypotaurine metabolism: 2, 2
- Carbon fixation pathways in prokaryotes: 1, 1
- Steroid metabolism: 1, 1
- Toluene degradation: 1, 1
- Drug metabolism: 1, 1
- Geraniol degradation: 1, 2
- Biosynthesis of siderophore group nonribosomal peptides: 1, 2
- Primary amine metabolism: 1, 2
- Cyanoamino acid metabolism: 1, 2
- Oxidative phosphorylation: 1, 2
- Lipoate metabolism: 1, 1
- Isoquinoline alkaloid biosynthesis: 1, 1
- Carbon fixation in photosynthetic organisms: 1, 1
- Selenoamino acid metabolism: 1, 2
- Others: 1, 4
- CoA catabolism: 1, 1
- Bile acid synthesis: 1, 2